One subsystem of Lactobacillus helveticus H10 (Tjmoutinho/Lactobacillus), a genome-scale metabolic model of Lactobacillus helveticus H10: 7 reactions and 2 genes.
The model file names no subsystems; reactions are grouped by the subsystem or pathway that their identifiers have in BiGG, VMH, KEGG or MetaCyc, so a group may be only a fragment of its pathway.

1. rxn04723, EC 1.2.1.-
   H2O + NAD + 3-Methylsalicylaldehyde <-> NADH + 2 H+ + 3-Methylsalicylate  (cytosol)
   Genes: 767462_._3_._peg_._1422

2. (2-naphthyl)methanol:NAD+ oxidoreductase, EC 1.1.1.1
   NAD + (2-Naphthyl)methanol <-> NADH + H+ + 2-Naphthaldehyde  (cytosol)
   Genes: 767462_._3_._peg_._1842

3. rxn04737, EC 1.2.1.-
   H2O + NAD + 2-Naphthaldehyde <-> NADH + 2 H+ + 2-Naphthoic acid  (cytosol)
   Genes: 767462_._3_._peg_._1422

4. salicylaldehyde:NAD+ oxidoreductase, EC 1.2.1.-, 1.2.1.65
   H2O + NAD + Salicylaldehyde <-> NADH + 2 H+ + SALC  (cytosol)
   Genes: 767462_._3_._peg_._1422

5. 1-hydroxymethylnaphthalene:NAD+ oxidoreductase, EC 1.1.1.1
   NAD + 1-Naphthalenemethanol <-> NADH + H+ + 1-Naphthaldehyde  (cytosol)
   Genes: 767462_._3_._peg_._1842

6. rxn04727, EC 1.2.1.-
   H2O + NAD + 1-Naphthaldehyde <-> NADH + 2 H+ + 1-Naphthoic acid  (cytosol)
   Genes: 767462_._3_._peg_._1422

7. rxn04744, EC 1.2.1.-
   H2O + NAD + 4-Hydroxymethylsalicylaldehyde <-> NADH + 2 H+ + 4-Hydroxymethylsalicylate  (cytosol)
   Genes: 767462_._3_._peg_._1422

Genes: 767462_._3_._peg_._1422, 767462_._3_._peg_._1842

Subsystem: Naphthalene degradation